Path2Models BMID000000142474: Valine, leucine and isoleucine degradation
Organism: Helicobacter pylori (strain Sat464)
9 reactions and 12 genes.
The model assigns no subsystems; reactions are grouped by the KEGG pathway of their KEGG reaction, so a group may be only a fragment of its pathway. Arrows are two-way because the pipeline did not curate directions.

- acetoacetate + succinyl-CoA(5-) <-> acetoacetyl-CoA(4-) + succinate(2-) in the intracellular. succinyl-CoA:acetoacetate CoA-transferase (EC 2.8.3.5), encoded by HPSAT_03345 or HPSAT_03350. KEGG R00410.
- CoA + acetoacetyl-CoA(4-) <-> 2 acetyl-CoA(4-) in the intracellular. Acetyl-CoA:acetyl-CoA C-acetyltransferase (EC 2.3.1.16, 2.3.1.9), encoded by HPSAT_03355. KEGG R00238.
- H2O + L-isoleucine zwitterion + dioxygen <-> NH4(+) + hydrogen peroxide + (S)-3-methyl-2-oxovalerate in the intracellular. L-Isoleucine:oxygen oxidoreductase (deaminating) (EC 1.4.3.2), encoded by HPSAT_07060. KEGG R02197.
- 2-oxoglutarate + L-isoleucine zwitterion <-> (S)-3-methyl-2-oxovalerate + L-glutamate in the intracellular. L-Isoleucine:2-oxoglutarate aminotransferase (EC 2.6.1.42, 2.6.1.67), encoded by HPSAT_07060. KEGG R02199.
- 3-methyl-2-oxobutanoate + L-glutamate <-> L-valine zwitterion + 2-oxoglutarate in the intracellular. L-Valine:2-oxoglutarate aminotransferase (EC 2.6.1.42, 2.6.1.6), encoded by HPSAT_07060. KEGG R01214.
- 4-methyl-2-oxopentanoate + L-glutamate <-> L-leucine zwitterion + 2-oxoglutarate in the intracellular. L-Leucine:2-oxoglutarate aminotransferase (EC 2.6.1.42, 2.6.1.6, 2.6.1.67), encoded by HPSAT_07060. KEGG R01090.
- H(+) + NADH(2-) + NH4(+) + 4-methyl-2-oxopentanoate <-> L-leucine zwitterion + H2O + NAD(+) in the intracellular. L-leucine:NAD+ oxidoreductase (deaminating) (EC 1.4.1.9), encoded by HPSAT_07060. KEGG R01088.
- H(+) + NADH(2-) + NH4(+) + 3-methyl-2-oxobutanoate <-> L-valine zwitterion + H2O + NAD(+) in the intracellular. L-Valine:NAD+ oxidoreductase(deaminating) (EC 1.4.1.23, 1.4.1.9), encoded by HPSAT_07060. KEGG R01434.
- H(+) + NADH(2-) + Enzyme N6-(lipoyl)lysine <-> dihydrolipoylprotein + NAD(+) in the intracellular. enzyme N6-(dihydrolipoyl)lysine:NAD+ oxidoreductase (EC 1.8.1.4), encoded by HPSAT_03840 or HPSAT_03845 or HPSAT_03850 or HPSAT_03855 or HPSAT_05305 or HPSAT_05310 or HPSAT_05315 or HPSAT_05320. KEGG R07618.